model_modified (SysBioChalmers/EnzymeConstrained_humanModels): Glycosphingolipid biosynthesis-globo series
Organism: Homo sapiens
8 reactions and 12 genes.

1. HMR_0801, EC 2.4.1.228
   LacCer pool + UDP-galactose → globotriaosylceramide + H+ + UDP  (cytosol)
   Genes: A4GALT

2. Alpha-Galactosidase, EC 3.2.1.22
   globotriaosylceramide + H2O → galactose + LacCer pool  (cytosol)
   Genes: GLA

3. Beta-N-Acetylhexosaminidase, EC 3.2.1.52
   globoside + H2O → globotriaosylceramide + N-acetylgalactosamine  (cytosol)
   Genes: HEXB or HEXD or HEXA

4. HMR 0809, EC 2.4.1.-
   globoside + UDP-galactose → galactosylgloboside + H+ + UDP  (cytosol)
   Genes: B3GALT5

5. Beta-Galactoside Alpha-2, 3-Sialyltransferase, EC 2.4.99.4
   CMP-N-acetylneuraminate + galactosylgloboside → CMP + monosialylgalactosylgloboside  (cytosol)
   Genes: ST3GAL1 or ST3GAL4 or ST3GAL2

6. Alpha-N-Acetylneuraminate Alpha-2, 8-Sialyltransferase, EC 2.4.99.8
   monosialylgalactosylgloboside + UDP-N-acetyl-D-galactosamine → UDP + V3(NeuAc)2-Gb5Cer  (cytosol)
   Genes: ST8SIA1

7. Globoside Alpha-N-Acetylgalactosaminyltransferase, EC 2.4.1.88
   globoside + UDP-N-acetyl-D-galactosamine → H+ + IV3GalNAca-Gb4Cer + UDP  (cytosol)
   Genes: GBGT1

8. Alpha-N-Acetylgalactosaminidase, EC 3.2.1.49
   H2O + IV3GalNAca-Gb4Cer → globoside + N-acetylgalactosamine  (cytosol)
   Genes: NAGA